Transport in an organism or community that the file does not name (part 2 of 2)
Subsystem of c4_model (Toepfer-Lab/Anatomical_Constraints_C4), a genome-scale metabolic model of an organism or community that the file does not name. It holds 609 reactions.
The model file names no subsystems; reactions are grouped by the subsystem or pathway that their identifiers have in BiGG, VMH, KEGG or MetaCyc, so a group may be only a fragment of its pathway.

285. MAL CIT mc
   H1 [cytosol] + C6H5O7 [cytosol] + C4H4O5 [mitochondrion] <-> C4H4O5 [cytosol] + C6H5O7 [mitochondrion] + H1 [mitochondrion]

286. MAL CIT reverse vc
   0.3 H1 [vacuole] + C4H4O5 [cytosol] + 0.5 C6H5O7 [vacuole] + 0.5 C6H6O7 [vacuole] -> C6H5O7 [cytosol] + 0.7 C4H4O5 [vacuole] + 0.5 H1 [cytosol] + 0.3 C4H5O5 [vacuole]

287. CIT PROTON vc
   C6H5O7 [cytosol] + 0.5 H1 [vacuole] -> 0.5 C6H5O7 [vacuole] + 0.5 C6H6O7 [vacuole]

288. CIT PROTON rev vc
   2.5 H1 [vacuole] + 0.5 C6H5O7 [vacuole] + 0.5 C6H6O7 [vacuole] -> 3 H1 [cytosol] + C6H5O7 [cytosol]

289. CIT_xc
   C6H5O7 [compartment x] <-> C6H5O7 [cytosol]

290. MAL CIT vc
   0.7 C4H4O5 [vacuole] + 0.5 H1 [vacuole] + C6H5O7 [cytosol] + 0.3 C4H5O5 [vacuole] -> 0.3 H1 [cytosol] + C4H4O5 [cytosol] + 0.5 C6H5O7 [vacuole] + 0.5 C6H6O7 [vacuole]

291. OAA MAL mc
   C4H2O5 [mitochondrion] + C4H4O5 [cytosol] <-> C4H2O5 [cytosol] + C4H4O5 [mitochondrion]

292. MAL SO4 mc
   C4H4O5 [mitochondrion] + O4S1 [cytosol] <-> O4S1 [mitochondrion] + C4H4O5 [cytosol]

293. MAL_xc
   C4H4O5 [compartment x] <-> C4H4O5 [cytosol]

294. OAA MAL pc
   C4H4O5 [cytosol] + C4H2O5 [compartment p] <-> C4H4O5 [compartment p] + C4H2O5 [cytosol]

295. Malate/Pyruvate Transport
   C3H3O3 [compartment p] + C4H4O5 [cytosol] <-> C3H3O3 [cytosol] + C4H4O5 [compartment p]

296. Proton Mediated Pyruvate Transport
   C3H3O3 [cytosol] + H1 [cytosol] <-> C3H3O3 [compartment p] + H1 [compartment p]

297. ADP_pc
   0.5 H1 [cytosol] + 0.2 C10H13N5O10P2 [compartment p] + 0.8 C10H12N5O10P2 [compartment p] <-> 0.2 H1 [compartment p] + 0.5 C10H13N5O10P2 [cytosol] + 0.5 C10H12N5O10P2 [cytosol]

298. PLASTOQUINOL--PLASTOCYANIN-REDUCTASE-RXN:Plastoquinol--plastocyanin reductase
   C53H82O2 [compartment p] + 2 H1 [compartment p] + 2 X [compartment p] -> C53H80O2 [compartment p] + 4 H1 [compartment l] + 2 X [compartment p]

299. PSII-RXN:NIL
   2 C53H80O2 [compartment p] + 2 H2O1 [compartment p] + 4 H1 [compartment p] + 4 [B]_Photon [compartment p] -> 2 C53H82O2 [compartment p] + O2 [compartment p] + 4 H1 [compartment l] Closed in the default model.

300. Plastidial ATP Synthase p
   0.6 C10H13N5O10P2 [compartment p] + 14 H1 [compartment l] + 3 HO4P [compartment p] + 2.4 C10H12N5O10P2 [compartment p] -> 3 H2O1 [compartment p] + 11.3 H1 [compartment p] + 2.7 C10H12N5O13P3 [compartment p] + 0.3 C10H13N5O13P3 [compartment p]

301. RXN-11832
   0.31 H1 [cytosol] + C9H12N3O8P [compartment p] + 0.1 C10H13N5O13P3 [compartment p] + 0.9 C10H12N5O13P3 [compartment p] -> 0.79 C9H12N3O11P2 [compartment p] + 0.21 C9H13N3O11P2 [compartment p] + 0.2 C10H13N5O10P2 [compartment p] + 0.8 C10H12N5O10P2 [compartment p]

302. 6.2.1.34-RXN
   0.9 C10H12N5O13P3 [compartment p] + C21H32N7O16P3S1 [compartment p] + C10H9O4 [cytosol] + 0.1 C10H13N5O13P3 [compartment p] -> 0.55 H1O7P2 [compartment p] + 0.45 O7P2 [compartment p] + C10H12N5O7P1 [compartment p] + C31H40N7O19P3S [cytosol]

303. ARG_pc
   0.07 C6H14N4O2 [compartment p] + 0.07 H1 [compartment p] + 0.93 C6H15N4O2 [compartment p] <-> C6H15N4O2 [cytosol]

304. ARG PROTON vc
   H1 [vacuole] + C6H15N4O2 [cytosol] -> H1 [cytosol] + C6H15N4O2 [vacuole]

305. ARG PROTON rev vc
   H1 [vacuole] + C6H15N4O2 [vacuole] -> H1 [cytosol] + C6H15N4O2 [cytosol]

306. ARG HIS mc
   C6H9N3O2 [cytosol] + C6H15N4O2 [mitochondrion] <-> C6H9N3O2 [mitochondrion] + C6H15N4O2 [cytosol]

307. ARG CITRULLINE mc
   C6H15N4O2 [mitochondrion] + C6H13N3O3 [cytosol] <-> C6H13N3O3 [mitochondrion] + C6H15N4O2 [cytosol]

308. ARG ORNITHINE mc
   C6H15N4O2 [mitochondrion] + C5H13N2O2 [cytosol] <-> C5H13N2O2 [mitochondrion] + C6H15N4O2 [cytosol]

309. ARG LYS mc
   C6H15N4O2 [mitochondrion] + C6H15N2O2 [cytosol] <-> C6H15N4O2 [cytosol] + C6H15N2O2 [mitochondrion]

310. ARG_mc
   C6H15N4O2 [mitochondrion] <-> C6H15N4O2 [cytosol]

311. LYS ORNITHINE mc
   C5H13N2O2 [cytosol] + C6H15N2O2 [mitochondrion] <-> C5H13N2O2 [mitochondrion] + C6H15N2O2 [cytosol]

312. LYS PROTON vc
   H1 [vacuole] + C6H15N2O2 [cytosol] -> C6H15N2O2 [vacuole] + H1 [cytosol]

313. LYS PROTON rev vc
   H1 [vacuole] + C6H15N2O2 [vacuole] -> C6H15N2O2 [cytosol] + H1 [cytosol]

314. LYS_pc
   C6H15N2O2 [compartment p] <-> C6H15N2O2 [cytosol]

315. OAA Pi mc
   C4H2O5 [mitochondrion] + 0.3 H2O4P [cytosol] + 0.7 HO4P [cytosol] <-> 0.3 H1 [cytosol] + HO4P [mitochondrion] + C4H2O5 [cytosol]

316. OAA SO4 mc
   C4H2O5 [mitochondrion] + O4S1 [cytosol] <-> O4S1 [mitochondrion] + C4H2O5 [cytosol]

317. OAA SUC mc
   C4H2O5 [mitochondrion] + C4H4O4 [cytosol] <-> C4H4O4 [mitochondrion] + C4H2O5 [cytosol]

318. OAA_xc
   C4H2O5 [compartment x] <-> C4H2O5 [cytosol]

319. SUC SO4 mc
   C4H4O4 [mitochondrion] + O4S1 [cytosol] <-> C4H4O4 [cytosol] + O4S1 [mitochondrion]

320. SUC_xc
   C4H4O4 [compartment x] <-> C4H4O4 [cytosol]

321. SUC ISOCITRATE mc
   H1 [cytosol] + C6H5O7 [cytosol] + C4H4O4 [mitochondrion] <-> H1 [mitochondrion] + C6H5O7 [mitochondrion] + C4H4O4 [cytosol]

322. CYTOCHROME-C-OXIDASE-RXN:Cytochrome-c oxidase
   8 H1 [mitochondrion] + 4 X [mc] + O2 [mitochondrion] -> 2 H2O1 [mitochondrion] + 4 H1 [cytosol] + 4 X [mc]

323. 1.10.2.2-RXN:Ubiquinol--cytochrome c reductase
   2 H1 [mitochondrion] + H2X [mc] + 2 X [mc] -> 4 H1 [cytosol] + 2 X [mc] + X [mc]

324. DHAP Pi pc
   C3H5O6P1 [compartment p] + 0.7 HO4P [cytosol] + 0.3 H2O4P [cytosol] <-> 0.3 H1 [cytosol] + C3H5O6P1 [cytosol] + HO4P [compartment p]

325. DHAP 3PGA pc
   C3H4O7P1 [cytosol] + C3H5O6P1 [compartment p] <-> C3H4O7P1 [compartment p] + C3H5O6P1 [cytosol]

326. GAP 3PGA pc
   C3H5O6P1 [compartment p] + C3H4O7P1 [cytosol] <-> C3H4O7P1 [compartment p] + C3H5O6P1 [cytosol]

327. 3PGA Pi pc
   0.7 HO4P [cytosol] + 0.3 H2O4P [cytosol] + C3H4O7P1 [compartment p] <-> 0.3 H1 [cytosol] + C3H4O7P1 [cytosol] + HO4P [compartment p]

328. GAP Pi pc
   C3H5O6P1 [compartment p] + 0.7 HO4P [cytosol] + 0.3 H2O4P [cytosol] <-> 0.3 H1 [cytosol] + HO4P [compartment p] + C3H5O6P1 [cytosol]

329. NITRITE_pc
   H1 [cytosol] + N1O2 [cytosol] -> N1O2 [compartment p] + H1 [compartment p]

330. NADPH Dehydrogenase p
   C53H80O2 [compartment p] + 6 H1 [compartment p] + 2 X [compartment p] -> C53H82O2 [compartment p] + 4 H1 [compartment l] + 2 X [compartment p]

331. 2.3.1.23-RXN:Lysophosphatidylcholine acyltransferase
   C24H50NO7P [endoplasmic reticulum] + [B]_Long_Chain_Acyl_CoAs [compartment p] <-> C40H80NO8P [endoplasmic reticulum] + 4 H1 [compartment p] + C21H32N7O16P3S1 [compartment p]

332. PHOSPHOLIPASE-A2-RXN:Phospholipase
   C40H80NO8P [endoplasmic reticulum] + H2O1 [cytosol] -> H1 [cytosol] + [B]_Fatty_Acids [cytosol] + C24H50NO7P [endoplasmic reticulum]

333. Fatty Acids pc
   [B]_Fatty_Acids [compartment p] <-> [B]_Fatty_Acids [cytosol]

334. PHOSPHORYL-CHOLINE_mc
   0.06 H1 [cytosol] + C5H13NO4P [mitochondrion] <-> 0.94 C5H13NO4P [cytosol] + 0.06 C5H14NO4P [cytosol]

335. H_xc
   H1 [compartment x] <-> H1 [cytosol]

336. RXN0-5330:NADH dehydrogenase (ubiquinone)
   H1 [cytosol] + C21H27N7O14P2 [cytosol] + X [mc] -> H2X [mc] + C21H26N7O14P2 [cytosol]

337. RXN-6883:NIL
   H2X [mc] + 2 X [mitochondrion] -> 2 H1 [mitochondrion] + 2 X [mitochondrion] + X [mc]

338. CYTOCHROME-C-OXIDASE-RXN:Cytochrome-c oxidase
   8 H1 [mitochondrion] + O2 [mitochondrion] + 4 X [mi] -> 4 X [mi] + 4 H1 [compartment i] + 2 H2O1 [mitochondrion]

339. 1.10.2.2-RXN:Ubiquinol--cytochrome c reductase
   2 H1 [mitochondrion] + 2 X [mi] + H2X [mi] -> X [mi] + 4 H1 [compartment i] + 2 X [mi]

340. Mitochondrial ATP Synthase m
   10 H1 [compartment i] + 3 HO4P [mitochondrion] + 0.6 C10H13N5O10P2 [mitochondrion] + 2.4 C10H12N5O10P2 [mitochondrion] -> 3 H2O1 [mitochondrion] + 0.3 C10H13N5O13P3 [mitochondrion] + 7.3 H1 [mitochondrion] + 2.7 C10H12N5O13P3 [mitochondrion]

341. RXN0-5330:NADH dehydrogenase (ubiquinone)
   H1 [mitochondrion] + C21H26N7O17P3 [mitochondrion] + X [mi] -> H2X [mi] + C21H25N7O17P3 [mitochondrion]

342. RXN-6883:NIL
   2 X [mitochondrion] + H2X [mi] -> 2 H1 [mitochondrion] + 2 X [mitochondrion] + X [mi]

343. CYS_mc
   0.08 H1 [mitochondrion] + 0.08 C3H6N1O2S1 [mitochondrion] + 0.92 C3H7N1O2S1 [mitochondrion] <-> C3H7N1O2S1 [cytosol]

344. CYS PROTON vc
   C3H7N1O2S1 [cytosol] + H1 [vacuole] -> H1 [cytosol] + C3H7N1O2S1 [vacuole]

345. CYS PROTON rev vc
   C3H7N1O2S1 [vacuole] + H1 [vacuole] -> C3H7N1O2S1 [cytosol] + H1 [cytosol]

346. Pi PROTON mc
   HO4P [mitochondrion] + H1 [mitochondrion] <-> 0.7 H1 [cytosol] + 0.7 HO4P [cytosol] + 0.3 H2O4P [cytosol]

347. X5P Pi pc
   C5H9O8P1 [compartment p] + 0.7 HO4P [cytosol] + 0.3 H2O4P [cytosol] <-> 0.3 H1 [cytosol] + C5H9O8P1 [cytosol] + HO4P [compartment p]

348. PHOSPHORYL-ETHANOLAMINE_mc
   0.09 H1 [cytosol] + 0.96 C2H7NO4P [mitochondrion] + 0.04 C2H8NO4P [mitochondrion] <-> 0.87 C2H7NO4P [cytosol] + 0.13 C2H8NO4P [cytosol]

349. Pi_xc
   0.3 H1 [cytosol] + 0.3 H2O4P [compartment x] + 0.7 HO4P [compartment x] <-> 0.3 H2O4P [cytosol] + 0.3 H1 [compartment x] + 0.7 HO4P [cytosol]

350. SUC Pi mc
   0.7 HO4P [cytosol] + 0.3 H2O4P [cytosol] + C4H4O4 [mitochondrion] <-> HO4P [mitochondrion] + 0.3 H1 [cytosol] + C4H4O4 [cytosol]

351. G6P Pi pc
   C6H11O9P1 [compartment p] + 0.3 H2O4P [cytosol] + 0.7 HO4P [cytosol] <-> 0.3 H1 [cytosol] + C6H11O9P1 [cytosol] + HO4P [compartment p]

352. RXN0-5330:NADH dehydrogenase (ubiquinone)
   H1 [cytosol] + X [mc] + C21H26N7O17P3 [cytosol] -> H2X [mc] + C21H25N7O17P3 [cytosol]

353. PROTON PPi rev vc
   0.25 H1 [cytosol] + 0.65 H1O7P2 [cytosol] + H2O1 [cytosol] + 0.35 H2O7P2 [cytosol] -> 0.6 H2O4P [cytosol] + H1 [vacuole] + 1.4 HO4P [cytosol]

354. PRO PROTON vc
   H1 [vacuole] + C5H9N1O2 [cytosol] -> H1 [cytosol] + C5H9N1O2 [vacuole]

355. FUM PROTON vc
   2 H1 [vacuole] + C4H2O4 [cytosol] <-> 1.92 H1 [cytosol] + 0.92 C4H2O4 [vacuole] + 0.08 C4H3O4 [vacuole]

356. GMP_pc
   0.37 H1 [cytosol] + 0.5 C10H11N5O8P [compartment p] + 0.5 C10H12N5O8P [compartment p] <-> 0.06 C10H13N5O8P [cytosol] + 0.75 C10H12N5O8P [cytosol] + 0.19 C10H11N5O8P [cytosol]

357. Phosphoenolpyruvate Transporter
   C3H2O6P1 [compartment p] + H1 [compartment p] + 0.7 HO4P [cytosol] + 0.3 H2O4P [cytosol] <-> C3H2O6P1 [cytosol] + 1.3 H1 [cytosol] + HO4P [compartment p]

358. PRO PROTON rev vc
   H1 [vacuole] + C5H9N1O2 [vacuole] -> H1 [cytosol] + C5H9N1O2 [cytosol]

359. PRO_mc
   C5H9N1O2 [mitochondrion] <-> C5H9N1O2 [cytosol]

360. SER PROTON vc
   H1 [vacuole] + C3H7N1O3 [cytosol] -> C3H7N1O3 [vacuole] + H1 [cytosol]

361. SER PROTON rev vc
   H1 [vacuole] + C3H7N1O3 [vacuole] -> C3H7N1O3 [cytosol] + H1 [cytosol]

362. SER_xc
   C3H7N1O3 [compartment x] <-> C3H7N1O3 [cytosol]

363. SER_mc
   C3H7N1O3 [mitochondrion] <-> C3H7N1O3 [cytosol]

364. SER_pc
   C3H7N1O3 [compartment p] <-> C3H7N1O3 [cytosol]

365. L ALPHA ALANINE PROTON vc
   H1 [vacuole] + C3H7N1O2 [cytosol] -> H1 [cytosol] + C3H7N1O2 [vacuole]

366. L ALPHA ALANINE PROTON rev vc
   H1 [vacuole] + C3H7N1O2 [vacuole] -> H1 [cytosol] + C3H7N1O2 [cytosol]

367. sALA_biomass
   C3H7N1O2 [cytosol] -> C3H7NO2 [boundary]

368. ASN PROTON vc
   H1 [vacuole] + C4H8N2O3 [cytosol] -> C4H8N2O3 [vacuole] + H1 [cytosol]

369. ASN PROTON rev vc
   H1 [vacuole] + C4H8N2O3 [vacuole] -> H1 [cytosol] + C4H8N2O3 [cytosol]

370. GLY PROTON rev vc
   H1 [vacuole] + C2H5N1O2 [vacuole] -> C2H5N1O2 [cytosol] + H1 [cytosol]

371. GLY PROTON vc
   H1 [vacuole] + C2H5N1O2 [cytosol] -> H1 [cytosol] + C2H5N1O2 [vacuole]

372. GLY_xc
   C2H5N1O2 [compartment x] <-> C2H5N1O2 [cytosol]

373. GLY_mc
   C2H5N1O2 [mitochondrion] <-> C2H5N1O2 [cytosol]

374. GLY_pc
   C2H5N1O2 [compartment p] <-> C2H5N1O2 [cytosol]

375. 4 AMINO BUTYRATE PROTON rev vc
   H1 [vacuole] + C4H9N1O2 [vacuole] -> C4H9N1O2 [cytosol] + H1 [cytosol]

376. sGABA_biomass
   C4H9N1O2 [cytosol] -> C4H9NO2 [boundary]

377. 4 AMINO BUTYRATE PROTON vc
   H1 [vacuole] + C4H9N1O2 [cytosol] -> C4H9N1O2 [vacuole] + H1 [cytosol]

378. 4 AMINO BUTYRATE mc
   C4H9N1O2 [mitochondrion] <-> C4H9N1O2 [cytosol]

379. THR PROTON rev vc
   C4H9N1O3 [vacuole] + H1 [vacuole] -> H1 [cytosol] + C4H9N1O3 [cytosol]

380. THR PROTON vc
   H1 [vacuole] + C4H9N1O3 [cytosol] -> C4H9N1O3 [vacuole] + H1 [cytosol]

381. THR_pc
   C4H9N1O3 [compartment p] <-> C4H9N1O3 [cytosol]

382. TYR PROTON vc
   H1 [vacuole] + C9H11N1O3 [cytosol] -> C9H11N1O3 [vacuole] + H1 [cytosol]

383. TYR PROTON rev vc
   H1 [vacuole] + C9H11N1O3 [vacuole] -> H1 [cytosol] + C9H11N1O3 [cytosol]

384. TYR_pc
   C9H11N1O3 [compartment p] <-> C9H11N1O3 [cytosol]

385. SUCROSE PROTON vc
   H1 [vacuole] + C12H22O11 [cytosol] -> H1 [cytosol] + C12H22O11 [vacuole]

386. SUCROSE PROTON rev vc
   H1 [vacuole] + C12H22O11 [vacuole] -> H1 [cytosol] + C12H22O11 [cytosol]

387. MET PROTON rev vc
   H1 [vacuole] + C5H11N1O2S1 [vacuole] -> H1 [cytosol] + C5H11N1O2S1 [cytosol]

388. MET PROTON vc
   H1 [vacuole] + C5H11N1O2S1 [cytosol] -> C5H11N1O2S1 [vacuole] + H1 [cytosol]

389. MET_pc
   C5H11N1O2S1 [compartment p] <-> C5H11N1O2S1 [cytosol]

390. VAL PROTON vc
   H1 [vacuole] + C5H11N1O2 [cytosol] -> C5H11N1O2 [vacuole] + H1 [cytosol]

391. VAL PROTON rev vc
   H1 [vacuole] + C5H11N1O2 [vacuole] -> H1 [cytosol] + C5H11N1O2 [cytosol]

392. VAL_mc
   C5H11N1O2 [mitochondrion] <-> C5H11N1O2 [cytosol]

393. VAL_pc
   C5H11N1O2 [compartment p] <-> C5H11N1O2 [cytosol]

394. FRU PROTON rev vc
   H1 [vacuole] + C6H12O6 [cytosol] -> C6H12O6 [vacuole] + H1 [cytosol]

395. FRU_vc
   C6H12O6 [vacuole] -> C6H12O6 [cytosol]

396. LEU PROTON rev vc
   H1 [vacuole] + C6H13N1O2 [vacuole] -> H1 [cytosol] + C6H13N1O2 [cytosol]

397. LEU_mc
   C6H13N1O2 [mitochondrion] <-> C6H13N1O2 [cytosol]

398. LEU_pc
   C6H13N1O2 [compartment p] <-> C6H13N1O2 [cytosol]

399. LEU PROTON vc
   H1 [vacuole] + C6H13N1O2 [cytosol] -> C6H13N1O2 [vacuole] + H1 [cytosol]

400. PHE PROTON rev vc
   H1 [vacuole] + C9H11N1O2 [vacuole] -> C9H11N1O2 [cytosol] + H1 [cytosol]

401. PHE PROTON vc
   H1 [vacuole] + C9H11N1O2 [cytosol] -> C9H11N1O2 [vacuole] + H1 [cytosol]

402. PHE_pc
   C9H11N1O2 [compartment p] <-> C9H11N1O2 [cytosol]

403. GLC PROTON rev vc
   H1 [vacuole] + C6H12O6 [cytosol] -> C6H12O6 [vacuole] + H1 [cytosol]

404. GLC_vc
   C6H12O6 [vacuole] -> C6H12O6 [cytosol]

405. GLC_pc
   C6H12O6 [compartment p] <-> C6H12O6 [cytosol]

406. HIS PROTON vc
   C6H9N3O2 [cytosol] + H1 [vacuole] -> C6H10N3O2 [vacuole]

407. HIS PROTON rev vc
   H1 [vacuole] + C6H10N3O2 [vacuole] -> C6H9N3O2 [cytosol] + 2 H1 [cytosol]

408. HIS CITRULLINE mc
   C6H9N3O2 [mitochondrion] + C6H13N3O3 [cytosol] <-> C6H13N3O3 [mitochondrion] + C6H9N3O2 [cytosol]

409. HIS ORNITHINE mc
   C5H13N2O2 [cytosol] + C6H9N3O2 [mitochondrion] <-> C6H9N3O2 [cytosol] + C5H13N2O2 [mitochondrion]

410. HIS_pc
   C6H9N3O2 [compartment p] <-> C6H9N3O2 [cytosol]

411. ORNITHINE CITRULLINE mc
   C5H13N2O2 [mitochondrion] + C6H13N3O3 [cytosol] <-> C5H13N2O2 [cytosol] + C6H13N3O3 [mitochondrion]

412. ORNITHINE CITRULLINE pc
   C5H13N2O2 [compartment p] + C6H13N3O3 [cytosol] <-> C5H13N2O2 [cytosol] + C6H13N3O3 [compartment p]

413. L CITRULLINE pc
   C6H13N3O3 [compartment p] <-> C6H13N3O3 [cytosol]

414. ILE PROTON vc
   H1 [vacuole] + C6H13N1O2 [cytosol] -> H1 [cytosol] + C6H13N1O2 [vacuole]

415. ILE PROTON rev vc
   H1 [vacuole] + C6H13N1O2 [vacuole] -> C6H13N1O2 [cytosol] + H1 [cytosol]

416. ILE_pc
   C6H13N1O2 [compartment p] <-> C6H13N1O2 [cytosol]

417. ILE_mc
   C6H13N1O2 [mitochondrion] <-> C6H13N1O2 [cytosol]

418. CA2 rev vc
   3 H1 [vacuole] + Ca [cytosol] -> 3 H1 [cytosol] + Ca [vacuole]

419. TRP PROTON rev vc
   H1 [vacuole] + C11H12N2O2 [vacuole] -> C11H12N2O2 [cytosol] + H1 [cytosol]

420. TRP_pc
   C11H12N2O2 [compartment p] <-> C11H12N2O2 [cytosol]

421. TRP PROTON vc
   H1 [vacuole] + C11H12N2O2 [cytosol] -> H1 [cytosol] + C11H12N2O2 [vacuole]

422. L ASPARTATE PROTON rev vc
   H1 [vacuole] + C4H6N1O4 [vacuole] -> C4H6N1O4 [cytosol] + H1 [cytosol]

423. L ASPARTATE xc
   C4H6N1O4 [compartment x] <-> C4H6N1O4 [cytosol]

424. sASP_biomass
   C4H6N1O4 [cytosol] -> C4H6NO4 [boundary]

425. L ASPARTATE pc
   C4H6N1O4 [compartment p] <-> C4H6N1O4 [cytosol]

426. L ASPARTATE PROTON vc
   C4H6N1O4 [cytosol] + H1 [vacuole] -> C4H6N1O4 [vacuole] + H1 [cytosol]

427. NITRATE PROTON rev vc
   H1 [vacuole] + 2 N1O3 [cytosol] -> 2 N1O3 [vacuole] + H1 [cytosol]

428. NITRATE_vc
   N1O3 [vacuole] -> N1O3 [cytosol]

429. GLT PROTON rev vc
   H1 [vacuole] + C5H8N1O4 [vacuole] -> C5H8N1O4 [cytosol] + H1 [cytosol]

430. GLT PROTON vc
   H1 [vacuole] + C5H8N1O4 [cytosol] -> H1 [cytosol] + C5H8N1O4 [vacuole]

431. K rev vc
   K [cytosol] + H1 [vacuole] -> H1 [cytosol] + K [vacuole]

432. MAL PROTON vc
   0.3 H1 [vacuole] + C4H4O5 [cytosol] -> 0.3 C4H5O5 [vacuole] + 0.7 C4H4O5 [vacuole]

433. MAL PROTON rev vc
   1.7 H1 [vacuole] + 0.7 C4H4O5 [vacuole] + 0.3 C4H5O5 [vacuole] -> C4H4O5 [cytosol] + 2 H1 [cytosol]

434. MG2 rev vc
   2 H1 [vacuole] + Mg [cytosol] -> 2 H1 [cytosol] + Mg [vacuole]

435. PEP Pi pc
   C3H2O6P1 [compartment p] + 0.3 H2O4P [cytosol] + 0.7 HO4P [cytosol] -> 0.3 H1 [cytosol] + HO4P [compartment p] + C3H2O6P1 [cytosol] Closed in the default model.

436. SUC FUM mc
   C4H4O4 [mitochondrion] + C4H2O4 [cytosol] <-> C4H4O4 [cytosol] + C4H2O4 [mitochondrion]

437. RXN0-5330:NADH dehydrogenase (ubiquinone)
   H1 [mitochondrion] + C21H26N7O17P3 [mitochondrion] + X [mc] -> H2X [mc] + C21H25N7O17P3 [mitochondrion]

438. RXN0-5330:NADH dehydrogenase (ubiquinone)
   H1 [mitochondrion] + X [mc] + C21H27N7O14P2 [mitochondrion] -> H2X [mc] + C21H26N7O14P2 [mitochondrion]

439. RXN0-5330:NADH dehydrogenase (ubiquinone)
   H1 [mitochondrion] + X [mi] + C21H27N7O14P2 [mitochondrion] -> H2X [mi] + C21H26N7O14P2 [mitochondrion]

440. RXN0-2301:NIL
   X [mi] + C26H40N7O17P3S [mitochondrion] -> C26H38N7O17P3S [mitochondrion] + H2X [mi]

441. GLUTARYL-COA-DEHYDROG-RXN
   X [mi] + C26H37N7O19P3S [mitochondrion] -> C26H35N7O19P3S [mitochondrion] + H2X [mi]

442. GLUTACONYL COA mc
   C21H32N7O16P3S1 [cytosol] + C26H35N7O19P3S [mitochondrion] <-> C26H35N7O19P3S [cytosol] + C21H32N7O16P3S1 [mitochondrion]

443. GLUTACONYL COA xc
   C26H35N7O19P3S [compartment x] + C21H32N7O16P3S1 [cytosol] <-> C21H32N7O16P3S1 [compartment x] + C26H35N7O19P3S [cytosol]

444. 2-METHYLACYL-COA-DEHYDROGENASE-RXN:2-methylacyl-CoA dehydrogenase
   C26H40N7O17P3S [mitochondrion] + X [mi] -> H2X [mi] + C26H38N7O17P3S [mitochondrion]

445. MEPROPCOA-FAD-RXN:2-methylacyl-CoA dehydrogenase
   C25H38N7O17P3S [mitochondrion] + X [mi] -> H2X [mi] + C25H36N7O17P3S [mitochondrion]

446. SUCCINATE-DEHYDROGENASE-UBIQUINONE-RXN:Succinate dehydrogenase (ubiquinone)
   X [mi] + C4H4O4 [mitochondrion] -> C4H2O4 [mitochondrion] + H2X [mi]

447. RXN-14903
   C5H9N1O2 [mitochondrion] + X [mi] -> H1 [mitochondrion] + H2X [mi] + C5H6NO2 [mitochondrion]

448. H2O_mc
   H2O1 [mitochondrion] <-> H2O1 [cytosol]

449. WATER_vc
   H2O1 [vacuole] <-> H2O1 [cytosol]

450. pGLU_biomass
   C5H8NO7PX [cytosol] + [B]_Protein_tranlocation_cost [cytosol] + [B]_Protein_polymerisation_cost [cytosol] + H2O1 [cytosol] + [B]_Protein_processing_cost [cytosol] -> 2 H1 [cytosol] + C5H6NO3 [boundary] + O4PX [cytosol]

451. H2O_pc
   H2O1 [compartment p] <-> H2O1 [cytosol]

452. pILE_biomass
   C6H13NO5PX [cytosol] + H2O1 [cytosol] + [B]_Protein_tranlocation_cost [cytosol] + [B]_Protein_processing_cost [cytosol] + [B]_Protein_polymerisation_cost [cytosol] -> 2 H1 [cytosol] + C6H11NO [boundary] + O4PX [cytosol]

453. pASP_biomass
   C4H6NO7PX [cytosol] + [B]_Protein_tranlocation_cost [cytosol] + [B]_Protein_polymerisation_cost [cytosol] + H2O1 [cytosol] + [B]_Protein_processing_cost [cytosol] -> 2 H1 [cytosol] + C4H4NO3 [boundary] + O4PX [cytosol]

454. pMET_biomass
   [B]_Protein_tranlocation_cost [cytosol] + C5H11NO5PSX [cytosol] + [B]_Protein_polymerisation_cost [cytosol] + H2O1 [cytosol] + [B]_Protein_processing_cost [cytosol] -> 2 H1 [cytosol] + C5H9NOS [boundary] + O4PX [cytosol]

455. pLYS_biomass
   C6H15N2O5PX [cytosol] + [B]_Protein_tranlocation_cost [cytosol] + H2O1 [cytosol] + [B]_Protein_processing_cost [cytosol] + [B]_Protein_polymerisation_cost [cytosol] -> 2 H1 [cytosol] + O4PX [cytosol] + C6H13N2O [boundary]

456. pARG_biomass
   C6H15N4O5PX [cytosol] + [B]_Protein_polymerisation_cost [cytosol] + [B]_Protein_tranlocation_cost [cytosol] + H2O1 [cytosol] + [B]_Protein_processing_cost [cytosol] -> O4PX [cytosol] + 2 H1 [cytosol] + C6H13N4O [boundary]

457. pGLY_biomass
   C2H5NO5PX [cytosol] + [B]_Protein_polymerisation_cost [cytosol] + [B]_Protein_tranlocation_cost [cytosol] + H2O1 [cytosol] + [B]_Protein_processing_cost [cytosol] -> 2 H1 [cytosol] + O4PX [cytosol] + C2H3NO [boundary]

458. pSER_biomass
   [B]_Protein_tranlocation_cost [cytosol] + [B]_Protein_processing_cost [cytosol] + H2O1 [cytosol] + [B]_Protein_polymerisation_cost [cytosol] + C3H7NO6PX [cytosol] -> 2 H1 [cytosol] + C3H5NO2 [boundary] + O4PX [cytosol]

459. pLEU_biomass
   C6H13NO5PX [cytosol] + [B]_Protein_polymerisation_cost [cytosol] + [B]_Protein_tranlocation_cost [cytosol] + H2O1 [cytosol] + [B]_Protein_processing_cost [cytosol] -> 2 H1 [cytosol] + O4PX [cytosol] + C6H11NO [boundary]

460. pTRP_biomass
   C11H12N2O5PX [cytosol] + [B]_Protein_tranlocation_cost [cytosol] + H2O1 [cytosol] + [B]_Protein_processing_cost [cytosol] + [B]_Protein_polymerisation_cost [cytosol] -> 2 H1 [cytosol] + O4PX [cytosol] + C11H12N2O2 [boundary]

461. pPHE_biomass
   C9H11NO5PX [cytosol] + [B]_Protein_tranlocation_cost [cytosol] + H2O1 [cytosol] + [B]_Protein_polymerisation_cost [cytosol] + [B]_Protein_processing_cost [cytosol] -> 2 H1 [cytosol] + C9H9NO [boundary] + O4PX [cytosol]

462. pVAL_biomass
   H2O1 [cytosol] + [B]_Protein_polymerisation_cost [cytosol] + [B]_Protein_tranlocation_cost [cytosol] + C5H11NO5PX [cytosol] + [B]_Protein_processing_cost [cytosol] -> 2 H1 [cytosol] + C5H9NO [boundary] + O4PX [cytosol]

463. H2O_ec
   H2O1 [extracellular space] <-> H2O1 [cytosol]

464. pALA_biomass
   [B]_Protein_tranlocation_cost [cytosol] + [B]_Protein_polymerisation_cost [cytosol] + H2O1 [cytosol] + [B]_Protein_processing_cost [cytosol] + C3H7NO5PX [cytosol] -> 2 H1 [cytosol] + O4PX [cytosol] + C3H5NO [boundary]

465. pTYR_biomass
   C9H11NO6PX [cytosol] + [B]_Protein_polymerisation_cost [cytosol] + [B]_Protein_tranlocation_cost [cytosol] + H2O1 [cytosol] + [B]_Protein_processing_cost [cytosol] -> 2 H1 [cytosol] + O4PX [cytosol] + C9H9NO2 [boundary]

466. pPRO_biomass
   C5H9N1O5PX [cytosol] + [B]_Protein_tranlocation_cost [cytosol] + [B]_Protein_polymerisation_cost [cytosol] + [B]_Protein_processing_cost [cytosol] + H2O1 [cytosol] -> 2 H1 [cytosol] + C5H9N1O2 [boundary] + O4PX [cytosol]

467. pASN_biomass
   [B]_Protein_tranlocation_cost [cytosol] + [B]_Protein_polymerisation_cost [cytosol] + [B]_Protein_processing_cost [cytosol] + H2O1 [cytosol] + C4H8N2O6PX [cytosol] -> 2 H1 [cytosol] + O4PX [cytosol] + C4H6N2O2 [boundary]

468. pGLN_biomass
   [B]_Protein_tranlocation_cost [cytosol] + [B]_Protein_polymerisation_cost [cytosol] + H2O1 [cytosol] + [B]_Protein_processing_cost [cytosol] + C5H10N2O6PX [cytosol] -> 2 H1 [cytosol] + C5H8N2O2 [boundary] + O4PX [cytosol]

469. pHIS_biomass
   H2O1 [cytosol] + [B]_Protein_tranlocation_cost [cytosol] + [B]_Protein_polymerisation_cost [cytosol] + [B]_Protein_processing_cost [cytosol] + C6H9N3O5PX [cytosol] -> 2 H1 [cytosol] + O4PX [cytosol] + C6H7N3O [boundary]

470. pCYS_biomass
   C3H7N1O5S1PX [cytosol] + [B]_Protein_tranlocation_cost [cytosol] + H2O1 [cytosol] + [B]_Protein_polymerisation_cost [cytosol] + [B]_Protein_processing_cost [cytosol] -> 2 H1 [cytosol] + O4PX [cytosol] + C3H7N1O2S1 [boundary]

471. Lysophosphatidylglycerol biosynthesis
   H2O1 [cytosol] + 0.03 C38H74O13P2 [compartment p] + 0.97 C38H73O13P2 [compartment p] -> H1 [cytosol] + [B]_Fatty_Acids [cytosol] + [B]_Lysophosphatidylglycerols [endoplasmic reticulum]

472. RXN-14903
   C5H9N1O2 [mitochondrion] + X [mc] -> H1 [cytosol] + H2X [mc] + C5H6NO2 [mitochondrion]

473. SUCCINATE-DEHYDROGENASE-UBIQUINONE-RXN:Succinate dehydrogenase (ubiquinone)
   C4H4O4 [mitochondrion] + X [mc] -> C4H2O4 [mitochondrion] + H2X [mc]

474. RXN0-5260:Glycerol-3-phosphate dehydrogenase
   C3H7O6P1 [cytosol] + X [mc] -> C3H5O6P1 [cytosol] + H2X [mc]

475. VANILLIN_pc
   0.39 C8H8O3 [cytosol] + 0.61 C8H7O3 [cytosol] + 0.23 H1 [compartment p] <-> 0.38 C8H7O3 [cytosol] + 0.62 C8H8O3 [cytosol]

476. RXN-1104
   H2O1 [compartment p] + C10H9O4 [cytosol] -> 0.39 C8H8O3 [cytosol] + 0.61 H1 [compartment p] + 0.61 C8H7O3 [cytosol] + C2H3O2 [compartment p]

477. ACET_pc
   C2H3O2 [compartment p] <-> C2H3O2 [cytosol]

478. ACET_xc
   C2H3O2 [compartment x] <-> C2H3O2 [cytosol]

479. ACET_mc
   C2H3O2 [mitochondrion] <-> C2H3O2 [cytosol]

480. PYRUVATE_pc
   C3H3O3 [compartment p] -> C3H3O3 [cytosol] Closed in the default model.

481. 5 METHYL THF pc
   C20H23N7O6 [compartment p] <-> C20H23N7O6 [cytosol]

482. 5 METHYL THF pc
   C20H23N7O6 [compartment p] <-> C20H23N7O6 [cytosol]

483. Nitrate_ec
   N1O3 [extracellular space] + 2 H1 [extracellular space] -> 2 H1 [cytosol] + N1O3 [cytosol]

484. Nitrate_ec
   N1O3 [extracellular space] + 2 H1 [extracellular space] -> 2 H1 [cytosol] + N1O3 [cytosol]

485. ISOBUTYRYL-COA_xc
   C25H38N7O17P3S [compartment x] <-> C25H38N7O17P3S [cytosol]

486. ISOBUTYRYL-COA_mc
   C25H38N7O17P3S [mitochondrion] <-> C25H38N7O17P3S [cytosol]

487. ISOBUTYRYL-COA_xc
   C25H38N7O17P3S [compartment x] <-> C25H38N7O17P3S [cytosol]

488. ISOBUTYRYL-COA_mc
   C25H38N7O17P3S [mitochondrion] <-> C25H38N7O17P3S [cytosol]

489. 2K-ADIPATE_mc
   C6H6O5 [mitochondrion] <-> C6H6O5 [cytosol]

490. 2K-ADIPATE_mc
   C6H6O5 [mitochondrion] <-> C6H6O5 [cytosol]

491. ACETALD_mc
   C2H4O1 [mitochondrion] <-> C2H4O1 [cytosol]

492. ACETALD_mc
   C2H4O1 [mitochondrion] <-> C2H4O1 [cytosol]

493. 1.1.1.178-RXN
   C21H26N7O14P2 [compartment x] + C26H40N7O18P3S1 [mitochondrion] -> C26H38N7O18P3S1 [mitochondrion] + C21H27N7O14P2 [compartment x] + H1 [compartment x]

494. 1.1.1.178-RXN
   C21H26N7O14P2 [compartment x] + C26H40N7O18P3S1 [mitochondrion] -> C26H38N7O18P3S1 [mitochondrion] + C21H27N7O14P2 [compartment x] + H1 [compartment x]

495. GLYCOLLATE_pc
   C2H3O3 [compartment p] <-> C2H3O3 [cytosol]

496. GLYCERATE GLYCOLLATE pc
   C3H5O4 [cytosol] + C2H3O3 [compartment p] <-> C2H3O3 [cytosol] + C3H5O4 [compartment p]

497. Glycolate_xc
   C2H3O3 [compartment x] <-> C2H3O3 [cytosol]

498. GLYCOLLATE_pc
   C2H3O3 [compartment p] <-> C2H3O3 [cytosol]

499. GLYCERATE GLYCOLLATE pc
   C3H5O4 [cytosol] + C2H3O3 [compartment p] <-> C2H3O3 [cytosol] + C3H5O4 [compartment p]

500. Glycolate_xc
   C2H3O3 [compartment x] <-> C2H3O3 [cytosol]

501. DIACYLGLYCEROL_pr
   C35H68O5 [compartment p] <-> C35H68O5 [endoplasmic reticulum]

502. RXN-5781:Diacylglycerol cholinephosphotransferase
   C35H68O5 [endoplasmic reticulum] + C14H25N4O11P2 [mitochondrion] -> H1 [mitochondrion] + C9H12N3O8P [mitochondrion] + C40H80NO8P [endoplasmic reticulum]

503. ETHANOLAMINEPHOSPHOTRANSFERASE-RXN:Ethanolaminephosphotransferase
   C35H68O5 [endoplasmic reticulum] + C11H21N4O11P2 [mitochondrion] -> 3 H1 [cytosol] + C9H12N3O8P [mitochondrion] + C37H74NO8P [endoplasmic reticulum]

504. DIACYLGLYCEROL_pr
   C35H68O5 [compartment p] <-> C35H68O5 [endoplasmic reticulum]

505. RXN-5781:Diacylglycerol cholinephosphotransferase
   C35H68O5 [endoplasmic reticulum] + C14H25N4O11P2 [mitochondrion] -> H1 [mitochondrion] + C9H12N3O8P [mitochondrion] + C40H80NO8P [endoplasmic reticulum]

506. ETHANOLAMINEPHOSPHOTRANSFERASE-RXN:Ethanolaminephosphotransferase
   C35H68O5 [endoplasmic reticulum] + C11H21N4O11P2 [mitochondrion] -> 3 H1 [cytosol] + C9H12N3O8P [mitochondrion] + C37H74NO8P [endoplasmic reticulum]

507. O2_ec
   O2 [extracellular space] <-> O2 [cytosol]

508. O2_ec
   O2 [extracellular space] <-> O2 [cytosol]

509. Pi_ec
   3 H1 [extracellular space] + HO4P [extracellular space] -> 2.7 H1 [cytosol] + 0.7 HO4P [cytosol] + 0.3 H2O4P [cytosol]

510. Pi_ec
   3 H1 [extracellular space] + HO4P [extracellular space] -> 2.7 H1 [cytosol] + 0.7 HO4P [cytosol] + 0.3 H2O4P [cytosol]

511. PROPIONYL-COA_mc
   C24H36N7O17P3S [mitochondrion] <-> C24H36N7O17P3S [cytosol]

512. PROPIONYL-COA_xc
   C24H36N7O17P3S [compartment x] <-> C24H36N7O17P3S [cytosol]

513. PROPIONYL-COA_mc
   C24H36N7O17P3S [mitochondrion] <-> C24H36N7O17P3S [cytosol]

514. PROPIONYL-COA_xc
   C24H36N7O17P3S [compartment x] <-> C24H36N7O17P3S [cytosol]

515. CO2_pc
   C1O2 [compartment p] <-> C1O2 [cytosol]

516. CO2_xc
   C1O2 [compartment x] <-> C1O2 [cytosol]

517. CO2_ec
   C1O2 [extracellular space] <-> C1O2 [cytosol]

518. CO2_mc
   C1O2 [mitochondrion] <-> C1O2 [cytosol]

519. CO2_pc
   C1O2 [compartment p] <-> C1O2 [cytosol]

520. CO2_xc
   C1O2 [compartment x] <-> C1O2 [cytosol]

521. CO2_ec
   C1O2 [extracellular space] <-> C1O2 [cytosol]

522. CO2_mc
   C1O2 [mitochondrion] <-> C1O2 [cytosol]

523. UREA_mc
   CH4N2O [mitochondrion] <-> CH4N2O [cytosol]

524. UREA_mc
   CH4N2O [mitochondrion] <-> CH4N2O [cytosol]

525. Ca_ec
   Ca [extracellular space] -> Ca [cytosol]

526. Ca_ec
   Ca [extracellular space] -> Ca [cytosol]

527. NH3_pc
   H4N1 [compartment p] <-> H4N1 [cytosol]

528. NH3_mc
   H4N1 [mitochondrion] <-> H4N1 [cytosol]

529. NH4_vc
   H4N1 [vacuole] <-> H4N1 [cytosol]

530. NH3_pc
   H4N1 [compartment p] <-> H4N1 [cytosol]

531. NH3_mc
   H4N1 [mitochondrion] <-> H4N1 [cytosol]

532. NH4_vc
   H4N1 [vacuole] <-> H4N1 [cytosol]

533. Phytenate transport
   C20H37O2 [compartment p] <-> C20H37O2 [cytosol]

534. Phytenate transport
   C20H37O2 [compartment x] <-> C20H37O2 [cytosol]

535. Phytenate transport
   C20H37O2 [compartment p] <-> C20H37O2 [cytosol]

536. Phytenate transport
   C20H37O2 [compartment x] <-> C20H37O2 [cytosol]

537. 3 HYDROXY PROPIONATE mc
   C3H5O3 [mitochondrion] <-> C3H5O3 [cytosol]

538. 3 HYDROXY PROPIONATE xc
   C3H5O3 [compartment x] <-> C3H5O3 [cytosol]

539. 3 HYDROXY PROPIONATE mc
   C3H5O3 [mitochondrion] <-> C3H5O3 [cytosol]

540. 3 HYDROXY PROPIONATE xc
   C3H5O3 [compartment x] <-> C3H5O3 [cytosol]

541. PALMITATE_xc
   C16H31O2 [compartment x] <-> C16H31O2 [cytosol]

542. PALMITATE_pc
   C16H31O2 [compartment p] <-> C16H31O2 [cytosol]

543. PALMITATE_xc
   C16H31O2 [compartment x] <-> C16H31O2 [cytosol]

544. PALMITATE_pc
   C16H31O2 [compartment p] <-> C16H31O2 [cytosol]

545. FUM_pc
   C4H2O4 [compartment p] <-> C4H2O4 [cytosol]

546. FUM_pc
   C4H2O4 [compartment p] <-> C4H2O4 [cytosol]

547. O2_mc
   O2 [mitochondrion] <-> O2 [cytosol]

548. O2_mc
   O2 [mitochondrion] <-> O2 [cytosol]

549. Glycerate_xc
   C3H5O4 [compartment x] <-> C3H5O4 [cytosol]

550. Glycerate_xc
   C3H5O4 [compartment x] <-> C3H5O4 [cytosol]

551. Mg_ec
   Mg [extracellular space] -> Mg [cytosol]

552. Mg_ec
   Mg [extracellular space] -> Mg [cytosol]

553. dTMP_mc
   C10H13N2O8P [mitochondrion] <-> C10H13N2O8P [cytosol]

554. dTMP_mc
   C10H13N2O8P [mitochondrion] <-> C10H13N2O8P [cytosol]

555. THF_pc
   C19H21N7O6 [compartment p] <-> C19H21N7O6 [cytosol]

556. THF_mc
   C19H21N7O6 [mitochondrion] <-> C19H21N7O6 [cytosol]

557. THF_pc
   C19H21N7O6 [compartment p] <-> C19H21N7O6 [cytosol]

558. THF_mc
   C19H21N7O6 [mitochondrion] <-> C19H21N7O6 [cytosol]

559. O2_pc
   O2 [compartment p] <-> O2 [cytosol]

560. O2_pc
   O2 [compartment p] <-> O2 [cytosol]

561. GLYCEROL 3P pc
   C3H7O6P1 [compartment p] <-> C3H7O6P1 [cytosol]

562. GLYCEROL 3P pc
   C3H7O6P1 [mitochondrion] <-> C3H7O6P1 [cytosol]

563. Glycerol_biomass
   C3H7O6P1 [cytosol] -> C3H7O6P [boundary]

564. GLYCEROL 3P pc
   C3H7O6P1 [compartment p] <-> C3H7O6P1 [cytosol]

565. GLYCEROL 3P pc
   C3H7O6P1 [mitochondrion] <-> C3H7O6P1 [cytosol]

566. Glycerol_biomass
   C3H7O6P1 [cytosol] -> C3H7O6P [boundary]

567. GLC_ec
   H1 [extracellular space] + C6H12O6 [extracellular space] -> C6H12O6 [cytosol] + H1 [cytosol]

568. GLC_ec
   H1 [extracellular space] + C6H12O6 [extracellular space] -> C6H12O6 [cytosol] + H1 [cytosol]

569. dUMP_pc
   C9H11N2O8P [compartment p] <-> C9H11N2O8P [cytosol]

570. dUMP_mc
   C9H11N2O8P [mitochondrion] <-> C9H11N2O8P [cytosol]

571. dUMP_pc
   C9H11N2O8P [compartment p] <-> C9H11N2O8P [cytosol]

572. dUMP_mc
   C9H11N2O8P [mitochondrion] <-> C9H11N2O8P [cytosol]

573. SO4_ec
   O4S1 [extracellular space] + 3 H1 [extracellular space] -> 3 H1 [cytosol] + O4S1 [cytosol]

574. SO4_pc
   O4S1 [compartment p] <-> O4S1 [cytosol]

575. SO4_ec
   O4S1 [extracellular space] + 3 H1 [extracellular space] -> 3 H1 [cytosol] + O4S1 [cytosol]

576. SO4_pc
   O4S1 [compartment p] <-> O4S1 [cytosol]

577. O2_xc
   O2 [compartment x] <-> O2 [cytosol]

578. O2_xc
   O2 [compartment x] <-> O2 [cytosol]

579. NH4_ec
   H4N1 [extracellular space] -> H4N1 [cytosol]

580. NH4_ec
   H4N1 [extracellular space] -> H4N1 [cytosol]

581. K_ec
   K [extracellular space] + H1 [extracellular space] -> H1 [cytosol] + K [cytosol]

582. K_ec
   K [extracellular space] + H1 [extracellular space] -> H1 [cytosol] + K [cytosol]

583. HOMO CYS pc
   C4H9N1O2S1 [compartment p] <-> C4H9N1O2S1 [cytosol]

584. HOMO CYS pc
   C4H9N1O2S1 [compartment p] <-> C4H9N1O2S1 [cytosol]

585. Palmitate_biomass
   C16H31O2 [compartment p] -> [M]_Palmitate [boundary]

586. Palmitate_biomass
   C16H31O2 [compartment p] -> [B]_Palmitate [boundary]

587. 10 FORMYL THF pc
   C20H21N7O7 [compartment p] <-> C20H21N7O7 [cytosol]

588. 10 FORMYL THF pc
   C20H21N7O7 [compartment p] <-> C20H21N7O7 [cytosol]

589. FORMATE_mc
   C1H1O2 [mitochondrion] <-> C1H1O2 [cytosol]

590. FORMATE_pc
   C1H1O2 [compartment p] <-> C1H1O2 [cytosol]

591. FORMATE_mc
   C1H1O2 [mitochondrion] <-> C1H1O2 [cytosol]

592. FORMATE_pc
   C1H1O2 [compartment p] <-> C1H1O2 [cytosol]

593. Photon_ep
   [M]_Photon [extracellular space] -> [M]_Photon [compartment p]

594. Photon_ep
   [B]_Photon [extracellular space] -> [B]_Photon [compartment p]

595. Sucrose_ec
   H1 [extracellular space] + C12H22O11 [extracellular space] -> C12H22O11 [cytosol] + H1 [cytosol]

596. Sucrose_ec
   H1 [extracellular space] + C12H22O11 [extracellular space] -> C12H22O11 [cytosol] + H1 [cytosol]

597. METHYLENE THF mc
   C20H21N7O6 [mitochondrion] <-> C20H21N7O6 [cytosol]

598. METHYLENE THF pc
   C20H21N7O6 [compartment p] <-> C20H21N7O6 [cytosol]

599. METHYLENE THF mc
   C20H21N7O6 [mitochondrion] <-> C20H21N7O6 [cytosol]

600. METHYLENE THF pc
   C20H21N7O6 [compartment p] <-> C20H21N7O6 [cytosol]

601. RXN 14351 pc
   C12H22O11 [compartment p] -> C12H22O11 [cytosol]

602. RXN 14351 pc
   C12H22O11 [compartment p] -> C12H22O11 [cytosol]

603. 2.4.1.46-RXN:UDP-galactose:DAG galactosyltransferase
   C15H22N2O17P2 [cytosol] + C35H68O5 [compartment p] -> 0.5 H1 [cytosol] + C41H78O10 [compartment p] + 0.5 C9H12N2O12P2 [cytosol] + 0.5 C9H11N2O12P2 [cytosol]

604. RXN-1225:digalactosyldiacylglycerol synthase
   C15H22N2O17P2 [cytosol] + C41H78O10 [compartment p] -> 0.5 H1 [cytosol] + C47H88O15 [compartment p] + 0.5 C9H12N2O12P2 [cytosol] + 0.5 C9H11N2O12P2 [cytosol]

605. 2.4.1.46-RXN:UDP-galactose:DAG galactosyltransferase
   C15H22N2O17P2 [cytosol] + C35H68O5 [compartment p] -> 0.5 H1 [cytosol] + C41H78O10 [compartment p] + 0.5 C9H12N2O12P2 [cytosol] + 0.5 C9H11N2O12P2 [cytosol]

606. RXN-1225:digalactosyldiacylglycerol synthase
   C15H22N2O17P2 [cytosol] + C41H78O10 [compartment p] -> 0.5 H1 [cytosol] + C47H88O15 [compartment p] + 0.5 C9H12N2O12P2 [cytosol] + 0.5 C9H11N2O12P2 [cytosol]

607. 2.7.8.11-RXN:phosphatidylinositol synthase
   C44H79N3O15P2 [compartment p] + C6H12O6 [cytosol] -> [M]_L_1_phosphatidyl_inositols [endoplasmic reticulum] + H1 [cytosol] + C9H12N3O8P [compartment p]

608. 2.7.8.11-RXN:phosphatidylinositol synthase
   C44H79N3O15P2 [compartment p] + C6H12O6 [cytosol] -> [B]_L_1_phosphatidyl_inositols [endoplasmic reticulum] + H1 [cytosol] + C9H12N3O8P [compartment p]

609. [B]_CO2_pc_Ex
   [B]_CARBON_DIOXIDE_ex [compartment p] <-> [B]_CARBON_DIOXIDE_ex [cytosol]